One subsystem of 1776.13 (emmamglass/ProbioticsAndWomensHealth), a genome-scale metabolic model of Mycolicibacterium flavescens: 7 reactions and 10 genes.
The model file names no subsystems; reactions are grouped by the subsystem or pathway that their identifiers have in BiGG, VMH, KEGG or MetaCyc, so a group may be only a fragment of its pathway.
The model names genes by KEGG entries, such as mgro:FZ046_26265. These are probably homologs, not this organism's own genes.

1. rxn07689, EC 2.3.1.16
   (+)-7-Isojasmonic acid CoA + Acetyl-CoA <=> 3-Oxo-OPC4-CoA + CoA  (cytosol)
   Genes: mthn:4412656_03199 or mgro:FZ046_26265 or mphl:MPHLCCUG_01900 or mphl:MPHLCCUG_04188 or mrh:MycrhN_3966 or rav:AAT18_09990 or mphl:MPHLCCUG_02986

2. rxn07681, EC 2.3.1.16
   OPC6-CoA + Acetyl-CoA <=> 3-Oxo-OPC8-CoA + CoA  (cytosol)
   Genes: mthn:4412656_03199 or mgro:FZ046_26265 or mphl:MPHLCCUG_01900 or mphl:MPHLCCUG_04188 or mrh:MycrhN_3966 or rav:AAT18_09990 or mphl:MPHLCCUG_02986

3. rxn07685, EC 2.3.1.16
   OPC4-CoA + Acetyl-CoA <=> 3-Oxo-OPC6-CoA + CoA  (cytosol)
   Genes: mthn:4412656_03199 or mgro:FZ046_26265 or mphl:MPHLCCUG_01900 or mphl:MPHLCCUG_04188 or mrh:MycrhN_3966 or rav:AAT18_09990 or mphl:MPHLCCUG_02986

4. rxn07686, EC 1.3.3.6
   FAD + OPC4-CoA <=> trans-2-Enoyl-OPC4-CoA + FADH2  (cytosol)
   Genes: cdo:CDOO_09020 or mphl:MPHLCCUG_03447

5. rxn07678, EC 1.3.3.6
   OPC8-CoA + FAD <=> trans-2-Enoyl-OPC8-CoA + FADH2  (cytosol)
   Genes: cdo:CDOO_09020 or mphl:MPHLCCUG_03447

6. rxn07682, EC 1.3.3.6
   FAD + OPC6-CoA <=> trans-2-Enoyl-OPC6-CoA + FADH2  (cytosol)
   Genes: cdo:CDOO_09020 or mphl:MPHLCCUG_03447

7. S-adenosyl-L-methionine:jasmonate O-methyltransferase, EC 2.1.1.141
   Jasmonate + S-Adenosyl-L-methionine <=> Methyl jasmonate + S-Adenosyl-homocysteine  (cytosol)
   Genes: syg:sync_1445

Subsystem: alpha-Linolenic acid metabolism